One subsystem of Clostridium difficile 630 (csbl/Jenior_CdifficileGENRE_2021), a genome-scale metabolic model of Clostridioides difficile 630: 7 reactions and 6 genes.
The model file names no subsystems; reactions are grouped by the subsystem or pathway that their identifiers have in BiGG, VMH, KEGG or MetaCyc, so a group may be only a fragment of its pathway.

1. UDP-N-acetylmuramoyl-L-alanyl-D-glutamate:L-lysine gamma-ligase (ADP-forming), EC 6.3.2.7
   ATP + L-Lysine + UDP-N-acetylmuramoyl-L-alanyl-D-glutamate → ADP + Phosphate + H+ + UDP-N-acetylmuramoyl-L-alanyl-D-glutamyl-L-lysine  (cytosol)
   Genes: 272563.8.peg.3621

2. UDP-N-acetylmuramoyl-tripeptide---D-alanyl-D-alanine ligase, EC 6.3.2.10
   ATP + Ala-Ala + UDP-N-acetylmuramoyl-L-alanyl-D-glutamyl-L-lysine → ADP + Phosphate + H+ + UDPMurAc(oyl-L-Ala-D-gamma-Glu-L-Lys-D-Ala-D-Ala)  (cytosol)
   Genes: 272563.8.peg.2779

3. UDPMurAc(oyl-L-Ala-D-gamma-Glu-L-Lys-D-Ala-D-Ala):undecaprenyl-phosphate phospho-N-acetylmuramoyl-pentapeptide-transferase, EC 2.7.8.13
   Undecaprenylphosphate + UDPMurAc(oyl-L-Ala-D-gamma-Glu-L-Lys-D-Ala-D-Ala) ⇌ UMP + MurAc(oyl-L-Ala-D-gamma-Glu-L-Lys-D-Ala-D-Ala)-diphospho- undecaprenol  (cytosol)
   Genes: 272563.8.peg.2778

4. UDP-N-acetylmuramoyl-L-alanyl-gamma-D-glutamyl-meso-2,6-diaminopimeloyl-D-alanyl-D-alanine:undecaprenyl-phosphate phospho-N-acetylmuramoyl-pentapeptide-transferase, EC 2.7.8.13
   Undecaprenylphosphate + UDP-N-acetylmuramoyl-L-alanyl-D-glutamyl-6-carboxy-L-lysyl-D-alanyl- D-alanine ⇌ UMP + Undecaprenyl-diphospho-N-acetylmuramoyl-L-alanyl-D-glutamyl-meso-2-6-diaminopimeloyl-D-alanyl-D-alanine  (cytosol)
   Genes: 272563.8.peg.2778

5. UDP-N-acetyl-D-glucosamine:undecaprenyl-diphospho-N-acetylmuramoyl-L-alanyl-gamma-D-glutamyl-meso-2,6-diaminopimeloyl-D-alanyl-D-alanine 4-beta-N-acetylglucosaminlytransferase, EC 2.4.1.227
   UDP-N-acetylglucosamine + Undecaprenyl-diphospho-N-acetylmuramoyl-L-alanyl-D-glutamyl-meso-2-6-diaminopimeloyl-D-alanyl-D-alanine ⇌ UDP + Undecaprenyl-diphospho-N-acetylmuramoyl--N-acetylglucosamine-L-ala-D-glu-meso-2-6-diaminopimeloyl-D-ala-D-ala  (cytosol)
   Genes: 272563.8.peg.2775

6. UDP-N-acetyl-D-glucosamine:N-acetyl-alpha-D-muramyl(oyl-L-Ala-gamma-D-Glu-L-Lys-D-Ala-D-Ala)-diphosphoundecaprenol 4-beta-N-acetylglucosaminlytransferase, EC 2.4.1.227
   UDP-N-acetylglucosamine + MurAc(oyl-L-Ala-D-gamma-Glu-L-Lys-D-Ala-D-Ala)-diphospho- undecaprenol ⇌ UDP + Undecaprenyl-diphospho-N-acetylmuramoyl-(N-acetylglucosamine)-L-alanyl-gamma-D-glutamyl-L-lysyl-D-alanyl-D-alanine  (cytosol)
   Genes: 272563.8.peg.2775

7. Undecaprenyl-diphosphate phosphohydrolase, EC 3.6.1.27
   H2O + Bactoprenyl diphosphate → Phosphate + 2 H+ + Undecaprenylphosphate  (cytosol)
   Genes: 272563.8.peg.1399 or 272563.8.peg.3130

Subsystem: Peptidoglycan biosynthesis